AGORA2 Mycoplasma pneumoniae PO1: Reactions with no subsystem
Organism: Mycoplasma pneumoniae PO1
3 reactions.

- Formate + NAD+ <-> CO2 + NADH in the cytoplasm. formate dehydrogenase, no gene assigned.
- Acetyl-CoA + 23 H+ + 8 Malonyl-CoA + 16 NADPH -> 8 CO2 + 9 CoA + 7 H2O + 16 NADP+ + octadecanoate (n-C18:0) in the cytoplasm. b-ketoacyl synthetase (octadecanoate) (EC 2.3.1.41), no gene assigned.
- 0.0079397 10-Formyltetrahydrofolate + 0.0079397 2-Demethylmenaquinone 8 + 0.0079397 5-Methyltetrahydrofolate + 0.0079397 acyl carrier protein + 0.0079397 Adenosylcobalamin + 0.26756 L-alanine + 0.0079397 S-Adenosyl-L-methionine + 0.1934 L-arginine + 0.14833 L-asparagine + 0.14833 L-aspartate + 41.2914 ATP + 0.0079397 calcium(2+) + 0.0018061 cholesterol + 0.0079397 Chloride + 0.0085871 cardiolipin (tetraoctadecanoyl, n-C18:0) + 0.0085871 cardiolipin (14-methyl-hexadecanoyl, anteiso-C17) + 0.0085871 cardiolipin (15-methyl-hexadecanoyl, iso-C17) + 0.0079397 CoA + 0.0079397 Co2+ + 0.026124 CTP + 0.0079397 Cu2+ + 0.056954 L-cysteine + 0.016126 dATP + 0.01075 dCTP + 0.01075 dGTP + DNA replication + 0.016126 dTTP + 0.0079397 FAD + 0.0079397 Fe2+ + 0.0079397 Fe3+ + 0.261 L-glutamine + 0.261 L-glutamate + 0.40933 Glycine + 0.0079397 Reduced glutathione + 0.042403 GTP + 41.257 H+ + 0.081948 L-histidine + 0.27043 L-isoleucine + 0.0079397 potassium + 0.34746 L-leucine + 0.3237 L-lysine + 0.1135 L-methionine + 0.0079397 magnesium + 0.0079397 Mn2+ + 0.0079397 Menaquinone 8 + 0.0079397 NAD+ + 0.0079397 NADP+ + 0.0085871 phosphatidylethanolamine (dioctadecanoyl, n-C18:0) + 0.0085871 Phosphatidylethanolamine (14-methyl-hexadecanoyl, anteiso-C17) + 0.0085871 Phosphatidylethanolamine (15-methyl-hexadecanoyl, iso-C17) + 0.0085871 Phosphatidylglycerol (dioctadecanoyl, n-C18:0) + 0.0085871 Phosphatidylglycerol (14-methyl-hexadecanoyl, anteiso-C17) + 0.0085871 Phosphatidylglycerol (15-methyl-hexadecanoyl, iso-C17) + 0.17619 L-phenylalanine + 0.0079397 Protoheme + 0.16103 L-proline + Protein biosynthesis + 0.0079397 Putrescine + 0.0079397 Pyridoxal 5-phosphate + 0.0079397 Ubiquinone-8 + 0.0079397 Riboflavin + RNA transcription + 0.21675 L-serine + 0.0079397 Siroheme + 0.0079397 sulfate + 0.0079397 Spermidine + 0.0079397 5,6,7,8-Tetrahydrofolate + 0.0079397 Thiamine diphosphate + 0.18684 L-threonine + 0.054496 L-tryptophan + 0.11104 L-tyrosine + 0.028225 UTP + 0.30772 L-valine + 0.0079397 Zinc -> 41.257 ADP + 0.0079397 apoprotein + Produced biomass + 0.0079397 Cobinamide + 0.0079397 5,6-Dimethylbenzimidazole + 45.354 H2O + 41.2491 phosphate + 0.1849 Diphosphate in the cytoplasm. bio1, no gene assigned.